# Cardiolipin Biosynthesis CL(i-13:0/16:0/i-18:0/i-24:0) (SMP0315537)

Organism: Mus musculus
Category: Metabolite Pathway / Metabolic

## Description
Cardiolipin (CL) is an important component of the inner mitochondrial membrane where it constitutes about 20% of the total lipid composition. It is essential for the optimal function of numerous enzymes that are involved in mitochondrial energy metabolism (Wikipedia). Cardiolipin biosynthesis occurs mainly in the mitochondria, but there also exists an alternative synthesis route for CDP-diacylglycerol that takes place in the endoplasmic reticulum. This second route may supplement this pathway. All membrane-localized enzymes are coloured dark green in the image. First, dihydroxyacetone phosphate (or glycerone phosphate) from glycolysis is used by the cytosolic enzyme glycerol-3-phosphate dehydrogenase [NAD(+)] to synthesize sn-glycerol 3-phosphate. Second, the mitochondrial outer membrane enzyme glycerol-3-phosphate acyltransferase esterifies an acyl-group to the sn-1 position of sn-glycerol 3-phosphate to form 1-acyl-sn-glycerol 3-phosphate (lysophosphatidic acid or LPA). Third, the enzyme 1-acyl-sn-glycerol-3-phosphate acyltransferase converts LPA into phosphatidic acid (PA or 1,2-diacyl-sn-glycerol 3-phosphate) by esterifying an acyl-group to the sn-2 position of the glycerol backbone. PA is then transferred to the inner mitochondrial membrane to continue cardiolipin synthesis. Fourth, magnesium-dependent phosphatidate cytidylyltransferase catalyzes the conversion of PA into CDP-diacylglycerol. Fifth, CDP-diacylglycerol--glycerol-3-phosphate 3-phosphatidyltransferase synthesizes phosphatidylglycerophosphate (PGP). Sixth, phosphatidylglycerophosphatase and protein-tyrosine phosphatase dephosphorylates PGP to form phosphatidylglycerol (PG). Last, cardiolipin synthase catalyzes the synthesis of cardiolipin by transferring a phosphatidyl group from a second CDP-diacylglycerol to PG. It requires a divalent metal cation cofactor.

## References
PMID 3027100, PMID 3755721, PMID 3015943, PMID 1721057, PMID 16682971, PMID 16141072